KBase model GCF_000092585.1: Glycine, serine and threonine metabolism
Organism: Mycoplasmoides gallisepticum str. R(low)
6 reactions and 1 gene.
The model file names no subsystems; reactions are grouped by the subsystem or pathway that their identifiers have in BiGG, VMH, KEGG or MetaCyc, so a group may be only a fragment of its pathway.

- H2O + Glycine + 5-10-Methylenetetrahydrofolate <=> L-Serine + Tetrahydrofolate in the cytosol. 5,10-Methylenetetrahydrofolate:glycine hydroxymethyltransferase (EC 2.1.2.1), encoded by MGA_RS01715. KEGG R00945.
- ATP + L-Aspartate => ADP + 4-Phospho-L-aspartate in the cytosol. ATP:L-aspartate 4-phosphotransferase (EC 2.7.2.4), no gene assigned. KEGG R00480.
- NADPH + H+ + 4-Phospho-L-aspartate => NADP + Phosphate + L-Aspartate4-semialdehyde in the cytosol. L-Aspartate-4-semialdehyde:NADP+ oxidoreductase (phosphorylating) (EC 1.2.1.11), no gene assigned. KEGG R02291.
- L-Threonine => NH3 + 2-Oxobutyrate in the cytosol. L-threonine ammonia-lyase (2-oxobutanoate-forming) (EC 4.3.1.19), no gene assigned. KEGG R00996.
- NH3 + Pyruvate => L-Serine in the cytosol. L-serine ammonia-lyase (EC 4.2.1.13, 4.3.1.17, 4.3.1.19), no gene assigned. KEGG R00220.
- Glycine + H+ + Succinyl-CoA => CoA + CO2 + 5-Aminolevulinate in the cytosol. Succinyl-CoA:glycine C-succinyl-transferase(decarboxylating) (EC 2.3.1.37), no gene assigned. KEGG R00830.